A KEGG organism pathway
Organism: Mycolicibacterium chubuense (Prokaryotes > Bacteria > Actinomycetota > Mycolicibacterium)
The steps and any description are KEGG's general ones. This genome's genes are matched to them by orthology.

Reaction sequence 1:
Step 1: Pyruvate => (S)-2-Acetolactate. (S)-2-Acetolactate + CO2 <=> 2 Pyruvate (R00226, EC 2.2.1.6). Catalysed by acetolactate synthase I/II/III large subunit: Mycch_0978, Mycch_1839, Mycch_4335, Mycch_4573; acetolactate synthase I/III small subunit: Mycch_1840.
Step 2: (S)-2-Acetolactate <=> 3-Hydroxy-3-methyl-2-oxobutanoic acid (R05071, EC 1.1.1.86). Catalysed by ketol-acid reductoisomerase: Mycch_1841.
Step 3: 3-Hydroxy-3-methyl-2-oxobutanoic acid => (R)-2,3-Dihydroxy-3-methylbutanoate. (R)-2,3-Dihydroxy-3-methylbutanoate + NADP+ <=> 3-Hydroxy-3-methyl-2-oxobutanoic acid + NADPH + H+ (R04440, EC 1.1.1.86). Catalysed by ketol-acid reductoisomerase: Mycch_1841.
- Alternative to steps 2-3: (S)-2-Acetolactate => (R)-2,3-Dihydroxy-3-methylbutanoate. (R)-2,3-Dihydroxy-3-methylbutanoate + NADP+ <=> (S)-2-Acetolactate + NADPH + H+ (R04439, EC 1.1.1.86). Catalysed by ketol-acid reductoisomerase: Mycch_1841.
Step 4: (R)-2,3-Dihydroxy-3-methylbutanoate => 3-Methyl-2-oxobutanoic acid. (R)-2,3-Dihydroxy-3-methylbutanoate <=> 3-Methyl-2-oxobutanoic acid + H2O (R04441, EC 4.2.1.9). Catalysed by dihydroxy-acid dehydratase: Mycch_0158.
Step 5: 3-Methyl-2-oxobutanoic acid <=> L-Valine. L-Valine + 2-Oxoglutarate <=> 3-Methyl-2-oxobutanoic acid + L-Glutamate (R01214, EC 2.6.1.42). Catalysed by branched-chain amino acid aminotransferase: Mycch_3213, Mycch_3920.
Step 6: New starting compound: 2-Oxobutanoate => (S)-2-Aceto-2-hydroxybutanoate. Pyruvate + 2-Oxobutanoate <=> (S)-2-Aceto-2-hydroxybutanoate + CO2 (R08648, EC 2.2.1.6). Catalysed by acetolactate synthase I/II/III large subunit: Mycch_0978, Mycch_1839, Mycch_4335, Mycch_4573; acetolactate synthase I/III small subunit: Mycch_1840.
Step 7: (S)-2-Aceto-2-hydroxybutanoate <=> (R)-3-Hydroxy-3-methyl-2-oxopentanoate (R05069, EC 1.1.1.86). Catalysed by ketol-acid reductoisomerase: Mycch_1841.
Step 8: (R)-3-Hydroxy-3-methyl-2-oxopentanoate => (R)-2,3-Dihydroxy-3-methylpentanoate. (R)-2,3-Dihydroxy-3-methylpentanoate + NADP+ <=> (R)-3-Hydroxy-3-methyl-2-oxopentanoate + NADPH + H+ (R05068, EC 1.1.1.86). Catalysed by ketol-acid reductoisomerase: Mycch_1841.
Step 9: (R)-2,3-Dihydroxy-3-methylpentanoate => (S)-3-Methyl-2-oxopentanoic acid. (R)-2,3-Dihydroxy-3-methylpentanoate <=> (S)-3-Methyl-2-oxopentanoic acid + H2O (R05070, EC 4.2.1.9). Catalysed by dihydroxy-acid dehydratase: Mycch_0158.
Step 10: (S)-3-Methyl-2-oxopentanoic acid <=> L-Isoleucine. L-Isoleucine + 2-Oxoglutarate <=> (S)-3-Methyl-2-oxopentanoic acid + L-Glutamate (R02199, EC 2.6.1.42). Catalysed by branched-chain amino acid aminotransferase: Mycch_3213, Mycch_3920.

Reaction sequence 2:
Step 1: Oxaloacetate + Acetyl-CoA => Citrate. Citrate + CoA <=> Acetyl-CoA + H2O + Oxaloacetate (R00351, EC 2.3.3.1). Catalysed by citrate synthase: Mycch_4398, Mycch_4402.
Step 2: Citrate => Isocitrate. Citrate <=> cis-Aconitate + H2O (R01325, EC 4.2.1.3). Catalysed by aconitate hydratase A / 2-methylisocitrate dehydratase: Mycch_2464. Then: Isocitrate <=> cis-Aconitate + H2O (R01900, EC 4.2.1.3). Catalysed by aconitate hydratase A / 2-methylisocitrate dehydratase: Mycch_2464. Alternatively: Citrate <=> Isocitrate (R01324, EC 4.2.1.3). Catalysed by aconitate hydratase A / 2-methylisocitrate dehydratase: Mycch_2464.
Step 3: Isocitrate => 2-Oxoglutarate. Isocitrate + NADP+ <=> Oxalosuccinate + NADPH + H+ (R01899, EC 1.1.1.42). Catalysed by isocitrate dehydrogenase: Mycch_2697. Then: Oxalosuccinate <=> 2-Oxoglutarate + CO2 (R00268, EC 1.1.1.42). Catalysed by isocitrate dehydrogenase: Mycch_2697. Alternatively: Isocitrate + NADP+ <=> 2-Oxoglutarate + CO2 + NADPH + H+ (R00267, EC 1.1.1.42). Catalysed by isocitrate dehydrogenase: Mycch_2697.

Reaction sequence 3:
Step 1: L-Glutamate => N-Acetyl-L-glutamate. Acetyl-CoA + L-Glutamate <=> CoA + N-Acetyl-L-glutamate (R00259, EC 2.3.1.1). Catalysed by amino-acid N-acetyltransferase: Mycch_2093; glutamate N-acetyltransferase / amino-acid N-acetyltransferase: Mycch_2610; N-acetylglutamate synthase: Mycch_0506.
Step 2: N-Acetyl-L-glutamate => N-Acetyl-L-glutamate 5-phosphate. ATP + N-Acetyl-L-glutamate <=> ADP + N-Acetyl-L-glutamate 5-phosphate (R02649, EC 2.7.2.8). Catalysed by acetylglutamate kinase: Mycch_2611.
Step 3: N-Acetyl-L-glutamate 5-phosphate => N-Acetyl-L-glutamate 5-semialdehyde. N-Acetyl-L-glutamate 5-semialdehyde + Orthophosphate + NADP+ <=> N-Acetyl-L-glutamate 5-phosphate + NADPH + H+ (R03443, EC 1.2.1.38). Catalysed by N-acetyl-gamma-glutamyl-phosphate reductase: Mycch_2609.
Step 4: N-Acetyl-L-glutamate 5-semialdehyde => N-Acetylornithine. N-Acetylornithine + 2-Oxoglutarate <=> N-Acetyl-L-glutamate 5-semialdehyde + L-Glutamate (R02283, EC 2.6.1.11). Catalysed by acetylornithine/N-succinyldiaminopimelate aminotransferase: Mycch_2612.
Step 5: N-Acetylornithine => L-Ornithine. N-Acetylornithine + L-Glutamate <=> L-Ornithine + N-Acetyl-L-glutamate (R02282, EC 2.3.1.35). Catalysed by glutamate N-acetyltransferase / amino-acid N-acetyltransferase: Mycch_2610.

Reaction sequence 4:
Step 1: 3-Methyl-2-oxobutanoic acid + Acetyl-CoA => alpha-Isopropylmalate. alpha-Isopropylmalate + CoA <=> Acetyl-CoA + 3-Methyl-2-oxobutanoic acid + H2O (R01213, EC 2.3.3.13). Catalysed by 2-isopropylmalate synthase: Mycch_4850.
Step 2: alpha-Isopropylmalate => (2R,3S)-3-Isopropylmalate. alpha-Isopropylmalate <=> 2-Isopropylmaleate + H2O (R03968, EC 4.2.1.33). Catalysed by 3-isopropylmalate/(R)-2-methylmalate dehydratase large subunit: Mycch_1853; 3-isopropylmalate/(R)-2-methylmalate dehydratase small subunit: Mycch_1854. Then: (2R,3S)-3-Isopropylmalate <=> 2-Isopropylmaleate + H2O (R04001, EC 4.2.1.33). Catalysed by 3-isopropylmalate/(R)-2-methylmalate dehydratase large subunit: Mycch_1853; 3-isopropylmalate/(R)-2-methylmalate dehydratase small subunit: Mycch_1854.
Step 3: (2R,3S)-3-Isopropylmalate => 4-Methyl-2-oxopentanoate. (2R,3S)-3-Isopropylmalate + NAD+ <=> (2S)-2-Isopropyl-3-oxosuccinate + NADH + H+ (R04426, EC 1.1.1.85). Catalysed by 3-isopropylmalate dehydrogenase: Mycch_1845. Then: 4-Methyl-2-oxopentanoate + CO2 <=> (2S)-2-Isopropyl-3-oxosuccinate (R01652). Non-enzymatic.

Reaction sequence 5:
Step 1: L-Aspartate => 4-Phospho-L-aspartate. ATP + L-Aspartate <=> ADP + 4-Phospho-L-aspartate (R00480, EC 2.7.2.4). Catalysed by aspartate kinase: Mycch_4838.
Step 2: 4-Phospho-L-aspartate => L-Aspartate 4-semialdehyde. L-Aspartate 4-semialdehyde + Orthophosphate + NADP+ <=> 4-Phospho-L-aspartate + NADPH + H+ (R02291, EC 1.2.1.11). Catalysed by aspartate-semialdehyde dehydrogenase: Mycch_4837.
Step 3: L-Aspartate 4-semialdehyde => L-2,4-Diaminobutanoate. L-Glutamate + L-Aspartate 4-semialdehyde <=> 2-Oxoglutarate + L-2,4-Diaminobutanoate (R06977, EC 2.6.1.76). Catalysed by diaminobutyrate-2-oxoglutarate transaminase: Mycch_2333.
Step 4: L-2,4-Diaminobutanoate => N(gamma)-Acetyldiaminobutyrate. L-2,4-Diaminobutanoate + Acetyl-CoA <=> N(gamma)-Acetyldiaminobutyrate + CoA (R06978, EC 2.3.1.178). Catalysed by L-2,4-diaminobutyric acid acetyltransferase: Mycch_2334.
Step 5: N(gamma)-Acetyldiaminobutyrate => Ectoine. N(gamma)-Acetyldiaminobutyrate <=> H2O + Ectoine (R06979, EC 4.2.1.108). Catalysed by L-ectoine synthase: Mycch_2332.

Reaction sequence 6 (genes listed for only part of it):
Step 1: Pyruvate => (R)-2-Methylmalate. Reaction R07399. No gene is listed for this step.
Step 2: (R)-2-Methylmalate => 2-Methylmaleate. (R)-2-Methylmalate <=> 2-Methylmaleate + H2O (R03896, EC 4.2.1.35). Catalysed by 3-isopropylmalate/(R)-2-methylmalate dehydratase large subunit: Mycch_1853; 3-isopropylmalate/(R)-2-methylmalate dehydratase small subunit: Mycch_1854.
Step 3: 2-Methylmaleate => D-erythro-3-Methylmalate. 2-Methylmaleate + H2O <=> D-erythro-3-Methylmalate (R03898, EC 4.2.1.35). Catalysed by 3-isopropylmalate/(R)-2-methylmalate dehydratase large subunit: Mycch_1853; 3-isopropylmalate/(R)-2-methylmalate dehydratase small subunit: Mycch_1854.
Step 4: D-erythro-3-Methylmalate => 2-Oxobutanoate. 2-Oxobutanoate + CO2 + NADH + H+ <=> D-erythro-3-Methylmalate + NAD+ (R00994, EC 1.1.1.85). Catalysed by 3-isopropylmalate dehydrogenase: Mycch_1845.

Further reactions:
- 2-Oxoglutarate <=> L-Glutamate. L-Alanine + 2-Oxoglutarate <=> Pyruvate + L-Glutamate (R00258, EC 2.6.1.2). Catalysed by alanine-synthesizing transaminase: Mycch_0394.
- 2-Oxoglutarate => Succinyl-CoA. 2 Reduced ferredoxin + Succinyl-CoA + CO2 + 2 H+ <=> 2 Oxidized ferredoxin + 2-Oxoglutarate + CoA (R01197, EC 1.2.7.11, 1.2.7.3). Catalysed by 2-oxoglutarate/2-oxoacid ferredoxin oxidoreductase subunit alpha: Mycch_3449; 2-oxoglutarate/2-oxoacid ferredoxin oxidoreductase subunit beta: Mycch_3448.
- 2-Oxoglutarate => Succinyl-CoA. 2-Oxoglutarate + CoA + NAD+ <=> Succinyl-CoA + CO2 + NADH + H+ (R08549, EC 1.2.1.105). Catalysed by dihydrolipoyl dehydrogenase: Mycch_0573; multifunctional 2-oxoglutarate metabolism enzyme: Mycch_3880.
- 2-Oxoadipate => Glutaryl-CoA. 2-Oxoadipate + CoA + NAD+ <=> Glutaryl-CoA + CO2 + NADH + H+ (R01933, EC 1.2.1.-). Catalysed by dihydrolipoyl dehydrogenase: Mycch_0573.
- Pyruvate => Acetyl-CoA. Pyruvate + CoA + NAD+ <=> Acetyl-CoA + CO2 + NADH + H+ (R00209, EC 1.2.1.104). Catalysed by pyruvate dehydrogenase E1 component subunit alpha: Mycch_1013; pyruvate dehydrogenase E1 component subunit beta: Mycch_1014; pyruvate dehydrogenase E1 component: Mycch_3274; dihydrolipoyl dehydrogenase: Mycch_0573; pyruvate dehydrogenase E2 component (dihydrolipoyllysine-residue acetyltransferase): Mycch_1015, Mycch_3219.
- Pyruvate => Acetyl-CoA. 2 Reduced ferredoxin + Acetyl-CoA + CO2 + 2 H+ <=> 2 Oxidized ferredoxin + Pyruvate + CoA (R01196, EC 1.2.7.11). Catalysed by 2-oxoglutarate/2-oxoacid ferredoxin oxidoreductase subunit alpha: Mycch_3449; 2-oxoglutarate/2-oxoacid ferredoxin oxidoreductase subunit beta: Mycch_3448.
- 3-Methyl-2-oxobutanoic acid => 2-Methylpropanoyl-CoA. 3-Methyl-2-oxobutanoic acid + CoA + NAD+ <=> 2-Methylpropanoyl-CoA + CO2 + NADH + H+ (R01210, EC 1.2.1.25). Catalysed by 2-oxoisovalerate dehydrogenase E1 component subunit alpha: Mycch_3529; 2-oxoisovalerate dehydrogenase E1 component subunit beta: Mycch_3528; dihydrolipoyl dehydrogenase: Mycch_0573; 2-oxoisovalerate dehydrogenase E2 component (dihydrolipoyl transacylase): Mycch_3527; 2-oxoisovalerate dehydrogenase E1 component: Mycch_2176.
- 2-Oxobutanoate <=> (S)-2-Aminobutanoate. (S)-2-Aminobutanoate + 2-Oxoglutarate <=> 2-Oxobutanoate + L-Glutamate (R10991, EC 2.6.1.42). Catalysed by branched-chain amino acid aminotransferase: Mycch_3213, Mycch_3920.
- (S)-3-Methyl-2-oxopentanoic acid => (S)-2-Methylbutanoyl-CoA. (S)-3-Methyl-2-oxopentanoic acid + CoA + NAD+ <=> (S)-2-Methylbutanoyl-CoA + CO2 + NADH + H+ (R03171, EC 1.2.1.25). Catalysed by 2-oxoisovalerate dehydrogenase E1 component subunit alpha: Mycch_3529; 2-oxoisovalerate dehydrogenase E1 component subunit beta: Mycch_3528; dihydrolipoyl dehydrogenase: Mycch_0573; 2-oxoisovalerate dehydrogenase E2 component (dihydrolipoyl transacylase): Mycch_3527; 2-oxoisovalerate dehydrogenase E1 component: Mycch_2176.
- alpha-Isopropylmalate => (2R,3S)-3-Isopropylmalate. (2R,3S)-3-Isopropylmalate <=> alpha-Isopropylmalate (R10170, EC 4.2.1.33). Catalysed by 3-isopropylmalate/(R)-2-methylmalate dehydratase large subunit: Mycch_1853; 3-isopropylmalate/(R)-2-methylmalate dehydratase small subunit: Mycch_1854.
- (2R,3S)-3-Isopropylmalate => 4-Methyl-2-oxopentanoate. (2R,3S)-3-Isopropylmalate + NAD+ <=> 4-Methyl-2-oxopentanoate + CO2 + NADH + H+ (R10052, EC 1.1.1.85). Catalysed by 3-isopropylmalate dehydrogenase: Mycch_1845.
- 4-Methyl-2-oxopentanoate <=> L-Leucine. L-Leucine + 2-Oxoglutarate <=> 4-Methyl-2-oxopentanoate + L-Glutamate (R01090, EC 2.6.1.42). Catalysed by branched-chain amino acid aminotransferase: Mycch_3213, Mycch_3920.
- 4-Methyl-2-oxopentanoate => 3-Methylbutanoyl-CoA. 4-Methyl-2-oxopentanoate + CoA + NAD+ <=> 3-Methylbutanoyl-CoA + CO2 + NADH + H+ (R01651, EC 1.2.1.25). Catalysed by 2-oxoisovalerate dehydrogenase E1 component subunit alpha: Mycch_3529; 2-oxoisovalerate dehydrogenase E1 component subunit beta: Mycch_3528; dihydrolipoyl dehydrogenase: Mycch_0573; 2-oxoisovalerate dehydrogenase E2 component (dihydrolipoyl transacylase): Mycch_3527; 2-oxoisovalerate dehydrogenase E1 component: Mycch_2176.
- 2-(2'-Methylthio)ethylmalic acid <=> 3-(2'-Methylthio)ethylmalic acid (R08620, EC 4.2.1.170). Catalysed by 3-isopropylmalate/(R)-2-methylmalate dehydratase large subunit: Mycch_1853.
- Links 2-Oxo-5-methylthiopentanoic acid and Homomethionine. 2-Oxo-5-methylthiopentanoic acid + L-Amino acid <=> Homomethionine + 2-Oxo acid (R08622, EC 2.6.1.-). Catalysed by branched-chain amino acid aminotransferase: Mycch_3213, Mycch_3920.
- 2-(3'-Methylthio)propylmalic acid <=> 3-(3'-Methylthio)propylmalic acid (R08624, EC 4.2.1.170). Catalysed by 3-isopropylmalate/(R)-2-methylmalate dehydratase large subunit: Mycch_1853.
- Links 2-Oxo-6-methylthiohexanoic acid and Dihomomethionine. 2-Oxo-6-methylthiohexanoic acid + L-Amino acid <=> Dihomomethionine + 2-Oxo acid (R08626, EC 2.6.1.-). Catalysed by branched-chain amino acid aminotransferase: Mycch_3213, Mycch_3920.
- 2-(4'-Methylthio)butylmalic acid <=> 3-(4'-Methylthio)butylmalic acid (R08628, EC 4.2.1.170). Catalysed by 3-isopropylmalate/(R)-2-methylmalate dehydratase large subunit: Mycch_1853.
- 2-(5'-Methylthio)pentylmalic acid <=> 3-(5'-Methylthio)pentylmalic acid (R08634, EC 4.2.1.170). Catalysed by 3-isopropylmalate/(R)-2-methylmalate dehydratase large subunit: Mycch_1853.
- 2-(6'-Methylthio)hexylmalic acid <=> 3-(6'-Methylthio)hexylmalic acid (R08641, EC 4.2.1.170). Catalysed by 3-isopropylmalate/(R)-2-methylmalate dehydratase large subunit: Mycch_1853.
- 2-(7'-Methylthio)heptylmalic acid <=> 3-(7'-Methylthio)heptylmalic acid (R08645, EC 4.2.1.170). Catalysed by 3-isopropylmalate/(R)-2-methylmalate dehydratase large subunit: Mycch_1853.

The pathway described above: 2-Oxocarboxylic acid metabolism - Mycolicibacterium chubuense
KEGG pathway mcb01210
Class: Pathway map

2-Oxocarboxylic acids, also called 2-oxo acids and alpha-keto acids, are the most elementary set of metabolites that includes pyruvate (2-oxopropanoate), 2-oxobutanoate, oxaloacetate (2-oxosuccinate) and 2-oxoglutarate. This diagram illustrates the architecture of chain extension and modification reaction modules for 2-oxocarboxylic acids. The chain extension module RM001 is a tricarboxylic pathway where acetyl-CoA derived carbon is used to extend the chain length by one. The chain modification modules RM002 (including RM032) and RM033, together with a reductive amination step (RC00006 or RC00036), generate basic and branched-chain amino acids, respectively. The modification module RM030 is used in the biosynthesis of glucosinolates, a class of plant secondary metabolites, for conversion to oxime followed by addition of thio-glucose moiety. Furthermore, the chain extension from 2-oxoadipate to 2-oxosuberate is followed by coenzyme B biosynthesis in methonogenic archaea.

Modules complete in this genome:
- Valine/isoleucine biosynthesis, pyruvate => valine / 2-oxobutanoate => isoleucine (M00019)
- Ornithine biosynthesis, glutamate => ornithine (M00028)
- Ectoine biosynthesis, aspartate => ectoine (M00033)
- Citrate cycle, first carbon oxidation, oxaloacetate => 2-oxoglutarate (M00010)
- Citrate cycle, second carbon oxidation, 2-oxoglutarate => oxaloacetate (M00011)
- Leucine biosynthesis, 2-oxoisovalerate => 2-oxoisocaproate (M00432)
- Pyruvate oxidation, pyruvate => acetyl-CoA (M00307)
